Redox Metabolism in an organism or community that the file does not name
Subsystem of SRR9206468.asm1 (Gibbons-Lab/2021_microbiome_course_data), a genome-scale metabolic model of an organism or community that the file does not name. It holds 5 reactions and 5 genes.
The model file names no subsystems; reactions are grouped by the subsystem or pathway that their identifiers have in BiGG, VMH, KEGG or MetaCyc, so a group may be only a fragment of its pathway.

1. Aldehyde dehydrogenase  formaldehyde  NAD, EC 1.2.1.46
   Formaldehyde + H2O + NAD+ → Formate + 2 H+ + NADH  (cytosol)
   Genes: k141_111_11 or k141_95_8

2. CYTBD2
   2 H+ [cytosol] + Menaquinol 8 [cytosol] + 0.5 O2 [cytosol] → H2O [cytosol] + 2 H+ [extracellular space] + Menaquinone 8 [cytosol]
   Genes: k141_136_3

3. Nitronate Monooxygenase
   Ethanolamine + Reduced FMN + O2 → Acetaldehyde + FMN C17H19N4O9P + Nitrite + 6 H+  (cytosol)
   Genes: k141_121_25

4. CMCBTFL
   Carboxymycobactin T (R=8 carbon, final carbon is carboxyl group) [cytosol] + Iron (Fe3+) [extracellular space] → Iron(III) chelated carboxymycobactin T (R=8 carbon, final carbon is carboxyl group) [cytosol]
   Genes: k141_94_107

5. CMCBTFU
   Iron(III) chelated carboxymycobactin T (R=8 carbon, final carbon is carboxyl group) → Carboxymycobactin T (R=8 carbon, final carbon is carboxyl group) + Iron (Fe3+) + H+  (cytosol)
   Genes: k141_94_107